L-phenylalanine biosynthesis I in an organism or community that the file does not name
Subsystem of 370_genome (pavan-kumar-s/community_modelling), a genome-scale metabolic model of an organism or community that the file does not name. It holds 4 reactions and 2 genes.

- 2-Oxoglutarate + L-Tryptophan <-> L-Glutamate + Indolepyruvate in the cytosol. L-Tryptophan:2-oxoglutarate aminotransferase (EC 2.6.1.1, 2.6.1.57, 2.6.1.27), encoded by NODE_2_529718_528534 or NODE_3_447652_446558.
- 2-Oxoglutarate + L-Phenylalanine <-> L-Glutamate + Phenylpyruvate in the cytosol. L-Phenylalanine:2-oxoglutarate aminotransferase (EC 2.6.1.1, 2.6.1.57, 2.6.1.27), encoded by NODE_2_529718_528534 or NODE_3_447652_446558.
- 2-Oxoglutarate + 5-Hydroxy-L-tryptophan <-> L-Glutamate + 5-Hydroxyindolepyruvate in the cytosol. 5-Hydroxy-L-tryptophan:2-oxoglutarate aminotransferase (EC 2.6.1.1, 2.6.1.57, 2.6.1.27), encoded by NODE_2_529718_528534 or NODE_3_447652_446558.
- Chorismate -> Prephenate in the cytosol. Chorismate pyruvatemutase (EC 5.4.99.5), no gene assigned.

Genes: NODE_2_529718_528534, NODE_3_447652_446558